allOutput (diCenzo-GC/S_meliloti_pSymA_swapping): Galactose metabolism
Organism: an organism or community that the file does not name
15 reactions and 22 genes.
The model file names no subsystems; reactions are grouped by the subsystem or pathway that their identifiers have in BiGG, VMH, KEGG or MetaCyc, so a group may be only a fragment of its pathway.

- NAD + Galactitol 1-phosphate ⇌ H+ + NADH + D-Tagatose 6-phosphate in the cytosol. Galactitol-1-phosphate:NAD oxidoreductase (EC 1.1.1.-, 1.1.1.251), encoded by smb20853.
- ATP + D-Tagatose 6-phosphate → ADP + D-Tagatose 1,6-biphosphate in the cytosol. ATP:D-tagatose-6-phosphate 1-phosphotransferase (EC 2.7.1.11, 2.7.1.144, 2.7.1.56), encoded by smb21374.
- D-Tagatose 1,6-biphosphate ⇌ Glycerone-phosphate + Glyceraldehyde3-phosphate in the cytosol. D-Tagatose 1,6-bisphosphate triosephosphate lyase (EC 4.1.2.40), encoded by smb21373.
- 2-Dehydro-3-deoxy-D-galactonate 6-phosphate ⇌ Glyceraldehyde3-phosphate + Pyruvate in the cytosol. 2-Dehydro-3-deoxy-D-galactonate-6-phosphate (EC 4.1.2.21, 4.1.2.55), encoded by smc00882.
- UDP-glucose ⇌ UDP-galactose in the cytosol. UDPglucose 4-epimerase (EC 5.1.3.2), encoded by smb20942 or smc02252 or sma0715 or smc01324 or smc04145 or smc00430 or smb20459 or smb21060 or smb21228 or smc03963.
- H2O + Manninotriose → Galactose + Melibiose in the cytosol. rxn03838 (EC 3.2.1.22), encoded by smb21648 or smb21643.
- NADP + Galactose ⇌ H+ + NADPH + D-Galactono-1,4-lactone in the cytosol. D-Galactose:NADP+ 1-oxidoreductase (EC 1.1.1.120, 1.1.1.359, 1.1.1.360), encoded by smc00588 or smc00880.
- H2O + D-Galactono-1,4-lactone ⇌ H+ + D-Galactonate in the cytosol. D-Galactono-1,4-lactone lactonate (EC 3.1.1.25), encoded by smc00883.
- D-Galactonate → H2O + 2-Dehydro-3-deoxy-D-galactonate in the cytosol. D-Galactonate hydro-lyase (EC 4.2.1.6), encoded by smc00884.
- ATP + 2-Dehydro-3-deoxy-D-galactonate ⇌ ADP + 2-Dehydro-3-deoxy-D-galactonate 6-phosphate in the cytosol. ATP:2-dehydro-3-deoxy-galactonokinase (EC 2.7.1.178, 2.7.1.58), encoded by smc00881.
- H2O + Melibiose ⇌ D-Glucose + Galactose in the cytosol. Melibiose galactohydrolase (EC 3.2.1.22), encoded by smb21648.
- H2O + Melitose ⇌ Galactose + Sucrose in the cytosol. Raffinose galactohydrolase (EC 3.2.1.22), encoded by smb21648.
- H2O + Stachyose ⇌ Galactose + Melitose in the cytosol. Stachyose galactohydrolase (EC 3.2.1.22), encoded by smb21648.
- H2O + D-Galactosamine 6-phosphate → NH3 + D-Tagatose 6-phosphate in the cytosol. Glucosamine-6-phosphate isomerse (EC 5.3.1.-), encoded by smb21218.
- ATP + D-Tagatose → ADP + D-Tagatose 6-phosphate in the cytosol. ATP:D-tagatose 6-phosphotransferase (EC 2.7.1.101), encoded by smb21374.